Exchange/demand reaction in an organism or community that the file does not name
Subsystem of Oleispira_sp_MAG_02_testmultiplegenomes (TheMEMOLab/SalmonMicrobialGenomeAtlas_SMGA), a genome-scale metabolic model of an organism or community that the file does not name. It holds 104 reactions.
The model file names no subsystems; reactions are grouped by the subsystem or pathway that their identifiers have in BiGG, VMH, KEGG or MetaCyc, so a group may be only a fragment of its pathway.

- ATP + H2O -> H+ + ADP + Phosphate in the cytosol. DM_atp_c_, no gene assigned.
Boundary reactions, extracellular space, both ways: 26dap_M; Acetate; Adenine; Adenosylcobalamin; L-Alanine; alaasp; alagln; alaglu; L-alanylglycine; L alaninylhistidine; L alaninylleucine; L alaninylthreonine; S-Adenosyl-L-methionine; L-Arginine; ARSENOBETAINE C5H11AsO2; L-Asparagine; L-Aspartate; Biotin; Calcium; Cob(I)alamin; Cadmium; Cellobiose; Cys Gly; Choline; Chloride; CO2; Co2+; ctbt; Copper; L-Cysteine; Cytidine; Deoxyadenosine; DATP; Dodecanoate (n-C12:0); DTTP; Fe2+; Iron (Fe3+); Folate; butb; D-Glucose; L-Glutamine; L-Glutamate; Glycine; glyasn; glyasp; Glycine betaine; glycys; L glycinylglutamine; L glycinylglutamate; Glycylleucine; L Glycinylmethionine; Glycylphenylalanine; Glycylproline; glytyr; Guanosine; H+; Hydrogen; H2O; Mercury charged 2; L-Histidine; L-Isoleucine; Inosine; Potassium; L-Leucine; L-Lysine; Methanol; L-Methionine; metala; Magnesium; Manganese; Sodium; Nicotinate; Nicotinamide adenine dinucleotide phosphate; Ammonium; NMN; O2; Octadecanoate (n-C18:0); Ornithine; Pb; L-Phenylalanine; Protoheme; Phosphate; pnto_R; ppn; L-Proline; Putrescine; Pyridoxal; Riboflavin; L-Serine; Sulfate; Spermidine; Thiamin; L-Threonine; Thymidine; L-Tryptophan; Tetradecanoate (n-C14:0); L-Tyrosine; Uracil; Urea; Uridine; L-Valine; Zinc.
Boundary reactions, cytosol, both ways: Biomass: total.